One subsystem of GFM_TBepimetabat3256_SEED_model (celawson87/reverseEcology), a genome-scale metabolic model of an organism or community that the file does not name: 4 reactions and 5 genes.
The model file names no subsystems; reactions are grouped by the subsystem or pathway that their identifiers have in BiGG, VMH, KEGG or MetaCyc, so a group may be only a fragment of its pathway.

reaction | equation | compartment | EC | gene rule | PMID
S-Adenosyl-L-homocysteine hydrolase | H2O + S-Adenosyl-homocysteine <=> Adenosine + Homocysteine | cytosol_0 | 3.3.1.1 | kb|g.236059.CDS.1003 | -
5-Methyltetrahydrofolate:L-homocysteine S-methyltransferase | 5-Methyltetrahydrofolate + Homocysteine <=> L-Methionine + Tetrahydrofolate | cytosol_0 | 2.1.1.14 | kb|g.236059.CDS.563 or kb|g.236059.CDS.564 | -
ATP:L-methione S-adenosyltransferase | L-Methionine + ATP + H2O => Phosphate + S-Adenosyl-L-methionine + PPi | cytosol_0 | 2.5.1.6 | kb|g.236059.CDS.690 | -
L-methionine:oxidized-thioredoxin S-oxidoreductase | trdox + L-Methionine + H2O <=> L-Methionine S-oxide + trdrd | cytosol_0 | 1.8.4.13 | kb|g.236059.CDS.1105 | -

Subsystem: Cysteine and methionine metabolism